AGORA2 Bifidobacterium animalis subsp lactis B420: Pentose and glucuronate interconversions
Organism: Bifidobacterium animalis subsp lactis B420
11 reactions and 20 genes.

reaction | equation | compartment | EC | gene rule | PMID
2DHGLCNOR: 2-dehydro-D-gluconate:NADP+ 2-oxidoreductase | 2-Dehydro-D-gluconate + NADP+ <-> 2,5-diketo-D-gluconate + H+ + NADPH | cytosol | - | WP_004219340.1 | -
ABNTHL: D-Arabinonate hydro-lyase | D-Arabinonate <-> 2-Dehydro-3-deoxy-D-xylonate + H2O | cytosol | - | WP_004268697.1 | -
ARAI: L-arabinose isomerase | L-arabinose <-> L-Ribulose | cytosol | 5.3.1.4 | (WP_004219339.1 or W7Y_RS00335) or W7Y_RS02240 | -
GDPGALP: GDP-L-galactose phosphorylase | phosphate + GDP-L-galactose <-> D-galactopyranose 1-phosphate + GDP + H+ | cytosol | - | WP_004268865.1 | -
GLACOR: L-Galactono-1,4-lactone:oxygen 3-oxidoreductase | L-Galactono-1,4-lactone + O2 <-> L-ascorbate + Hydrogen peroxide + H+ | cytosol | - | W7Y_RS07280 | -
RB5PE: L-ribulose-5-phosphate 3-epimerase | L-Ribulose 5-phosphate <-> L-Xylulose 5-phosphate | cytosol | 5.1.3.22, 5.-.-.- | 1168290.3.789_38.peg | -
RBP4E: L-ribulose-phosphate 4-epimerase | L-Ribulose 5-phosphate <-> D-xylulose 5-phosphate(2-) | cytosol | 5.1.3.4 | (W7Y_RS00330 or WP_004219338.1) or W7Y_RS00780 | -
RMPA2: Rhamnulose-1-phosphate aldolase (xylulose-1-phosphate) | L-Xylulose 1-phosphate -> Dihydroxyacetone phosphate + glycolaldehyde | cytosol | 4.1.2.19 | W7Y_RS04810 | -
UCPGPT: UDP galactose:undecaprenyl-phosphate galactose phosphotransferase | Undecaprenyl phosphate + UDP-D-galactose(2-) <-> alpha-D-Galactosyl-diphosphoundecaprenol + UMP | cytosol | - | W7Y_RS06800 or W7Y_RS06905 | -
UDPGDr: UDPglucoseNAD+ oxidoreductase | H2O + 2 NAD+ + UDPglucose <-> 3 H+ + 2 NADH + UDP-D-glucuronate | cytosol | 1.1.1.22 | WP_004218325.1 or W7Y_RS06885 | -
XYLI1: xylose isomerase | aldehydo-D-xylose <-> D-xylulose | cytosol | 5.3.1.5 | (W7Y_RS02550 or WP_004219358.1) or (W7Y_RS01465 or WP_004268405.1) | -